# Cardiolipin Biosynthesis CL(11:0/i-15:0/i-17:0/18:0) (SMP0188092)

Organism: Homo sapiens
Category: Metabolite Pathway / Metabolic

## Summary
Cardiolipin (CL) is an important component of the inner mitochondrial membrane where it constitutes about 20% of the total lipid composition. It is essential for the optimal function of numerous enzymes that are involved in mitochondrial energy metabolism (Wikipedia). Cardiolipin biosynthesis occurs mainly in the mitochondria, but there also exists an alternative synthesis route for CDP-diacylglycerol that takes place in the endoplasmic reticulum. This second route may supplement this pathway. All membrane-localized enzymes are coloured dark green in the image. First, dihydroxyacetone phosphate (or glycerone phosphate) from glycolysis is used by the cytosolic enzyme glycerol-3-phosphate dehydrogenase [NAD(+)] to synthesize sn-glycerol 3-phosphate. Second, the mitochondrial outer membrane enzyme glycerol-3-phosphate acyltransferase esterifies an acyl-group to the sn-1 position of sn-glycerol 3-phosphate to form 1-acyl-sn-glycerol 3-phosphate (lysophosphatidic acid or LPA). Third, the enzyme 1-acyl-sn-glycerol-3-phosphate acyltransferase converts LPA into phosphatidic acid (PA or 1,2-diacyl-sn-glycerol 3-phosphate) by esterifying an acyl-group to the sn-2 position of the glycerol backbone. PA is then transferred to the inner mitochondrial membrane to continue cardiolipin synthesis. Fourth, magnesium-dependent phosphatidate cytidylyltransferase catalyzes the conversion of PA into CDP-diacylglycerol. Fifth, CDP-diacylglycerol--glycerol-3-phosphate 3-phosphatidyltransferase synthesizes phosphatidylglycerophosphate (PGP). Sixth, phosphatidylglycerophosphatase and protein-tyrosine phosphatase dephosphorylates PGP to form phosphatidylglycerol (PG). Last, cardiolipin synthase catalyzes the synthesis of cardiolipin by transferring a phosphatidyl group from a second CDP-diacylglycerol to PG. It requires a divalent metal cation cofactor.

## References
PMID 16678169, PMID 21173190, PMID 22409430, PMID 18238778, PMID 24549054, PMID 7772607, PMID 14702039, PMID 17974005